6-hydroxymethyl-dihydropterin diphosphate biosynthesis IV (Plasmodium) in Phaeodactylum tricornutum
Subsystem of 16bestgem Phaeodactylum tricornutum, a genome-scale metabolic model of Phaeodactylum tricornutum. It holds 3 reactions and 3 genes.

reaction | equation | compartment | EC | gene rule | PMID
GTP 7,8-8,9-dihydrolase | GTP + H2O => H+ + formate + 7,8-dihydroneopterin 3'-triphosphate | cytosol | - | PHATRDRAFT_21868 | -
RXN-18377 | 7,8-dihydroneopterin 3'-triphosphate => 6-(hydroxymethyl)-7,8-dihydropterin + glycolaldehyde triphosphate | cytosol | - | PHATRDRAFT_50741 | -
ATP:2-amino-4-hydroxy-6-hydroxymethyl-7,8-dihydropteridine | 6-(hydroxymethyl)-7,8-dihydropterin + ATP => H+ + (7,8-dihydropterin-6-yl)methyl diphosphate + AMP | cytosol | - | PHATRDRAFT_12107 | -